One subsystem of Clostridium hathewayi DSM 13479 (cgj-tang/MAMBO_MCMC_run), a genome-scale metabolic model of Hungatella hathewayi DSM 13479: 4 reactions and 5 genes.
The model file names no subsystems; reactions are grouped by the subsystem or pathway that their identifiers have in BiGG, VMH, KEGG or MetaCyc, so a group may be only a fragment of its pathway.

1. 4-hydroxy-3-methylbut-2-enyl diphosphate reductase (NADP), reversible, EC 1.17.1.2
   1-hydroxy-2-methyl-2-(E)-butenyl 4-diphosphate + H+ + NADPH <=> Dimethylallyl diphosphate + H2O + NADP+  (cytosol)
   Genes: g.26553.CDS.4192 or g.26553.CDS.4029 or g.26553.CDS.5052

2. 1-deoxy-D-xylulose reductoisomerase, reversible, EC 1.1.1.267
   1-deoxy-D-xylulose 5-phosphate + H+ + NADPH <=> 2-C-methyl-D-erythritol 4-phosphate + NADP+  (cytosol)
   Genes: g.26553.CDS.3332

3. isopentenyl-diphosphateNAD(P)+ oxidoreductase, EC 1.17.1.2
   1-hydroxy-2-methyl-2-(E)-butenyl 4-diphosphate + H+ + NADPH => H2O + Isopentenyl diphosphate + NADP+  (cytosol)
   Genes: g.26553.CDS.4192 or g.26553.CDS.4029 or g.26553.CDS.5052

4. all-trans-Heptaprenyltransferase, EC 2.5.1.90
   all-trans-Heptaprenyl diphosphate + Isopentenyl diphosphate => all-trans-Octaprenyl diphosphate + Diphosphate  (cytosol)
   Genes: Unknown

Subsystem: Terpenoid backbone biosynthesis